Path2Models BMID000000142029: Reactions with no subsystem (part 12 of 17)
Organism: Shewanella baltica (strain OS678)
840 reactions and 7046 genes.

209. MNXR64056_i, EC 1.1.1.100
   H(+) + a cis,cis-delta7,25-3-oxo-C44:2-[acp] + NADPH ⇌ a cis,cis-delta7,25-3-hydroxyC44:2-[acp] + NADP(+)  (intracellular)
   Genes: MetaCyc_GJDB_357_MONOMER or MetaCyc_GJDB_1838_MONOMER

210. MNXR64075_i, EC 1.1.1.100
   H(+) + a cis,cis-delta11,23-3-oxo-C42:2-[acp] + NADPH ⇌ a cis,cis-delta11,23-3-hydroxyC42:2-[acp] + NADP(+)  (intracellular)
   Genes: MetaCyc_GJDB_357_MONOMER or MetaCyc_GJDB_1838_MONOMER

211. MNXR62742_i, EC 1.1.1.100
   H(+) + NADPH + a 3-oxo-docosapentaenoyl [acp] ⇌ NADP(+) + 3R-hydroxy-docosapentaenoyl [acp]  (intracellular)

212. MNXR62581_i, EC 1.6.5.2
   H(+) + plastoquinone-9 + NADPH ⇌ plastoquinol-9 + NADP(+)  (intracellular)
   Genes: MetaCyc_GJDB_698_MONOMER

213. MNXR20969_i, EC 1.1.1.100
   H(+) + a 3-oxo-cis-Δ9-hexadecenoyl-[acp] + NADPH ⇌ a 3R-hydroxy cis Δ9-hexadecenoyl-[acp] + NADP(+)  (intracellular)

214. MNXR20970_i, EC 4.2.1.59
   a 3R-hydroxy cis Δ9-hexadecenoyl-[acp] ⇌ a trans-Δ3-cis-Δ9-hexadecenoyl-[acp] + H2O  (intracellular)

215. MNXR20971_i, EC 1.3.1.10
   H(+) + a trans-Δ3-cis-Δ9-hexadecenoyl-[acp] + NADPH ⇌ NADP(+) + a palmitoleoyl-[acp]  (intracellular)

216. MNXR37888_i, EC 3.1.2.14
   H2O + a palmitoleoyl-[acp] ⇌ H(+) + holo-[acyl-carrier protein] + palmitoleate  (intracellular)

217. MNXR37931_i
   a cis-Δ3-decenoyl-[acp] + a malonyl-[acp] ⇌ a 3-oxo-cis-Δ5-dodecenoyl-[acp] + CO(2) + holo-[acyl-carrier protein]  (intracellular)
   Genes: MetaCyc_GJDB_1653_MONOMER or MetaCyc_GJDB_1840_MONOMER

218. MNXR24130_i, EC 1.1.1.100
   H(+) + a 3-oxo-cis-Δ5-dodecenoyl-[acp] + NADPH ⇌ a 3R-hydroxy cis Δ5-dodecenoyl-[acp] + NADP(+)  (intracellular)
   Genes: MetaCyc_GJDB_357_MONOMER or MetaCyc_GJDB_1838_MONOMER

219. MNXR24131_i, EC 4.2.1.59
   a trans-Δ3-cis-Δ5-dodecenoyl-[acp] + H2O ⇌ a 3R-hydroxy cis Δ5-dodecenoyl-[acp]  (intracellular)
   Genes: MetaCyc_GJDB_1564_MONOMER

220. MNXR22425_i, EC 1.14.13.-
   H2O + NADP(+) + erythronolide B ⇌ H(+) + 6-deoxyerythronolide B + dioxygen + NADPH  (intracellular)

221. MNXR61940_i, EC 2.3.1.94
   12 H(+) + 6 NADPH + propanoyl-CoA + 6 (S)-methylmalonyl-CoA ⇌ 7 CoA + 6 CO(2) + H2O + 6-deoxyerythronolide B + 6 NADP(+)  (intracellular)
   Genes: MetaCyc_GJDB_1524_MONOMER

222. MNXR63289_i
   H(+) + 2-acetyllactate + an oxidized electron acceptor ⇌ CO(2) + butane-2,3-dione + AH2  (intracellular)

223. MNXR62255_i
   2 H(+) + ascorbate + an oxidized electron acceptor ⇌ AH2 + Ascorbate radical  (intracellular)

224. donor:hydrogen-peroxide oxidoreductase (MNXR59494_i), EC 1.11.1.16, 1.11.1.21, 1.11.1.7
   2 H2O + an oxidized electron acceptor ⇌ hydrogen peroxide + AH2  (intracellular)
   Genes: MetaCyc_GJDB_3751_MONOMER

225. (R)-2-hydroxy-acid:acceptor 2-oxidoreductase (MNXR56597_i), EC 1.1.99.6
   pyruvate + AH2 ⇌ (R)-lactate + an oxidized electron acceptor  (intracellular)
   Genes: MetaCyc_GJDB_923_MONOMER or MetaCyc_GJDB_1143_MONOMER or MetaCyc_GJDB_2928_MONOMER or MetaCyc_GJDB_3768_MONOMER or MetaCyc_GJDB_4058_MONOMER

226. MNXR62777_i, EC 1.3.99.-
   H(+) + AH2 + N-methylmyosmine ⇌ (S)-nicotine + an oxidized electron acceptor  (intracellular)

227. formate:acceptor oxidoreductase (MNXR57340_i), EC 1.1.99.33
   H(+) + formate + an oxidized electron acceptor ⇌ CO(2) + AH2  (intracellular)
   Genes: MetaCyc_GJDB_112_MONOMER or MetaCyc_GJDB_113_MONOMER or MetaCyc_GJDB_114_MONOMER or MetaCyc_GJDB_3755_MONOMER or MetaCyc_GJDB_4384_MONOMER or MetaCyc_GJDB_4392_MONOMER or MetaCyc_GJDB_4396_MONOMER

228. MNXR62780_i
   H2O + an oxidized electron acceptor + 4-oxo-4-(pyridin-3-yl)butanoate ⇌ AH2 + 4-(6-hydroxypyridin-3-yl)-4-oxobutanoate  (intracellular)

229. MNXR63686_i, EC 1.1.1.-
   H(+) + 2-dehydro-L-idonate + AH2 ⇌ L-sorbosone 2,6-lactone + H2O + an oxidized electron acceptor  (intracellular)
   Genes: MetaCyc_GJDB_866_MONOMER

230. MNXR63616_i
   L-xylo-hexos-2-ulose ⇌ L-sorbosone 2,6-lactone  (intracellular)

231. D-Gluconate:acceptor 2-oxidoreductase (MNXR56657_i), EC 1.1.99.3
   AH2 + 2-dehydro-D-gluconate ⇌ D-gluconate + an oxidized electron acceptor  (intracellular)
   Genes: MetaCyc_GJDB_1056_MONOMER

232. MNXR63618_i
   H(+) + ascorbate + AH2 ⇌ L-sorbosone 1,4-lactone + an oxidized electron acceptor  (intracellular)
   Genes: MetaCyc_GJDB_866_MONOMER

233. MNXR63617_i
   L-xylo-hexos-2-ulose ⇌ L-sorbosone 1,4-lactone  (intracellular)

234. MNXR62678_i, EC 1.3.99.-
   3-oxo-23,24-bisnorchol-4-en-22-oyl-CoA + an oxidized electron acceptor ⇌ 3-oxo-23,24-bisnorchol-4,17(20)-dien-22-oyl-CoA + AH2  (intracellular)

235. MNXR22339_i, EC 4.2.1.-
   3-oxo-23,24-bisnorchol-4,17(20)-dien-22-oyl-CoA + H2O ⇌ 3-oxo-23,24-bisnorchol-4-en-17-ol-22-oyl-CoA  (intracellular)

236. MNXR62679_i, EC 2.3.1.-
   androstenedione + propanoyl-CoA ⇌ 3-oxo-23,24-bisnorchol-4-en-17-ol-22-oyl-CoA  (intracellular)

237. MNXR62673_i, EC 1.3.99.-
   3-oxochol-4-en-24-oyl-CoA + an oxidized electron acceptor ⇌ 3-oxochol-4,22-dien-24-oyl-CoA + AH2  (intracellular)

238. MNXR22323_i, EC 4.2.1.-
   3-oxochol-4,22-dien-24-oyl-CoA + H2O ⇌ 22-hydroxy-3-oxochol-4-en-24-oyl-CoA  (intracellular)

239. MNXR22324_i, EC 1.1.1.35
   H(+) + NADH(2-) + 3,22-dioxochol-4-en-24-oyl-CoA ⇌ NAD(+) + 22-hydroxy-3-oxochol-4-en-24-oyl-CoA  (intracellular)

240. MNXR61473_i, EC 1.8.1.4
   H(+) + NADH(2-) + a [lipoyl-carrier protein] N6-lipoyl-L-lysine ⇌ a [lipoyl-carrier protein] N6-dihydrolipoyl-L-lysine + NAD(+)  (intracellular)
   Genes: MetaCyc_GJDB_4210_MONOMER

241. MNXR62623_i, EC 1.3.1.44
   H(+) + NADH(2-) + trans-hex-2-enoyl-CoA ⇌ NAD(+) + hexanoyl-CoA  (intracellular)

242. MNXR22917_i, EC 1.8.1.4
   H(+) + NADH(2-) + a [2-oxoglutarate dehydrogenase E2 protein] N6-lipoyl-L-lysine ⇌ a [2-oxoglutarate dehydrogenase E2 protein] N6-dihydrolipoyl-L-lysine + NAD(+)  (intracellular)

243. MNXR63852_i, EC 2.3.1.61
   H(+) + a [2-oxoglutarate dehydrogenase E2 protein] N6-dihydrolipoyl-L-lysine + succinyl-CoA ⇌ CoA + a [2-oxoglutarate dehydrogenase E2 protein] N6-S-succinyldihydrolipoyl-L-lysine  (intracellular)

244. MNXR19607_i, EC 1.2.4.2
   2 H(+) + a [2-oxoglutarate dehydrogenase E2 protein] N6-lipoyl-L-lysine + 2-oxoglutarate ⇌ a [2-oxoglutarate dehydrogenase E2 protein] N6-S-succinyldihydrolipoyl-L-lysine + CO(2)  (intracellular)
   Genes: MetaCyc_GJDB_606_MONOMER or MetaCyc_GJDB_2692_MONOMER

245. MNXR37884_i, EC 2.3.1.41
   CO(2) + a 3-oxo-myristoyl-[acp] + holo-[acyl-carrier protein] ⇌ a dodecanoyl-[acp] + a malonyl-[acp]  (intracellular)
   Genes: MetaCyc_GJDB_1836_MONOMER or MetaCyc_GJDB_2847_MONOMER

246. MNXR37881_i, EC 2.3.1.41
   CO(2) + a 3-oxo-octanoyl-[acp] + holo-[acyl-carrier protein] ⇌ a malonyl-[acp] + a hexanoyl-[acp]  (intracellular)
   Genes: MetaCyc_GJDB_1836_MONOMER or MetaCyc_GJDB_2847_MONOMER

247. MNXR24531_i, EC 2.3.1.41
   CoA + CO(2) + a 3-oxo-behenoyl-[acp] ⇌ icosanoyl-CoA(4-) + a malonyl-[acp]  (intracellular)
   Genes: MetaCyc_GJDB_356_MONOMER or MetaCyc_GJDB_359_MONOMER or MetaCyc_GJDB_1653_MONOMER or MetaCyc_GJDB_1840_MONOMER or MetaCyc_GJDB_2929_MONOMER or MetaCyc_GJDB_1836_MONOMER or MetaCyc_GJDB_2847_MONOMER

248. MNXR37882_i, EC 2.3.1.41
   CO(2) + a 3-oxo-decanoyl-[acp] + holo-[acyl-carrier protein] ⇌ an octanoyl-[acp] + a malonyl-[acp]  (intracellular)
   Genes: MetaCyc_GJDB_1836_MONOMER or MetaCyc_GJDB_2847_MONOMER

249. MNXR62757_i, EC 2.3.1.181
   holo-[acyl-carrier protein] + a [glycine-cleavage complex H protein] N6-octanoyl-L-lysine ⇌ an octanoyl-[acp] + glycine cleavage system lipoyl carrier  (intracellular)
   Genes: MetaCyc_GJDB_3589_MONOMER

250. MNXR63794_i, EC 2.3.1.41
   H(+) + an octanoyl-[acp] + malonyl-CoA ⇌ CoA + CO(2) + a 3-oxo-decanoyl-[acp]  (intracellular)
   Genes: MetaCyc_GJDB_356_MONOMER or MetaCyc_GJDB_359_MONOMER or MetaCyc_GJDB_1840_MONOMER or MetaCyc_GJDB_2929_MONOMER or MetaCyc_GJDB_1836_MONOMER or MetaCyc_GJDB_2847_MONOMER

251. MNXR23871_i, EC 1.1.1.100
   H(+) + NADPH + a 3-oxo-decanoyl-[acp] ⇌ NADP(+) + an (R)-3-hydroxydecanoyl-[acp]  (intracellular)
   Genes: MetaCyc_GJDB_357_MONOMER or MetaCyc_GJDB_1838_MONOMER

252. MNXR20342_i, EC 4.2.1.59
   H2O + a trans-Δ2-decenoyl-[acp] ⇌ an (R)-3-hydroxydecanoyl-[acp]  (intracellular)
   Genes: MetaCyc_GJDB_367_MONOMER or MetaCyc_GJDB_1522_MONOMER or MetaCyc_GJDB_2753_MONOMER

253. MNXR23874_i, EC 1.1.1.100
   H(+) + NADPH + a 3-oxo-dodecanoyl-[acp] ⇌ a (R)-3-hydroxydodecanoyl-[acp] + NADP(+)  (intracellular)
   Genes: MetaCyc_GJDB_357_MONOMER or MetaCyc_GJDB_1838_MONOMER

254. MNXR23875_i, EC 4.2.1.59
   H2O + a trans dodec-2-enoyl-[acp] ⇌ a (R)-3-hydroxydodecanoyl-[acp]  (intracellular)

255. MNXR23864_i, EC 1.1.1.100
   H(+) + NADPH + a 3-oxo-hexanoyl-[acp] ⇌ an (R)-3-hydroxyhexanoyl-[acp] + NADP(+)  (intracellular)

256. MNXR23865_i, EC 4.2.1.59
   H2O + a trans hex-2-enoyl-[acp] ⇌ an (R)-3-hydroxyhexanoyl-[acp]  (intracellular)

257. MNXR24265_i, EC 1.6.5.-
   3 H(+) + methyl-1,4-benzoquinone + NADPH ⇌ methyl-1,4-benzoquinol + NADP(+)  (intracellular)
   Genes: MetaCyc_GJDB_698_MONOMER

258. MNXR5632_i, EC 1.1.1.-, 1.1.1.42
   H(+) + oxalatosuccinate(3-) + NADPH ⇌ D-threo-isocitrate(3-) + NADP(+)  (intracellular)
   Genes: MetaCyc_GJDB_2652_MONOMER

259. MNXR444_i, EC 4.2.1.3
   H2O + cis-aconitate(3-) ⇌ D-threo-isocitrate(3-)  (intracellular)

260. RXN-14047
   citrate ⇌ D-threo-isocitrate(3-)  (intracellular)
   Genes: MetaCyc_GJDB_4204_MONOMER

261. MNXR64086_i, EC 1.1.1.100
   H(+) + a cis-delta17-3-oxo-C36:1-[acp] + NADPH ⇌ a cis-delta17-3-hydroxyC36:1-[acp] + NADP(+)  (intracellular)

262. MNXR64058_i, EC 1.1.1.100
   H(+) + a cis,cis-delta5,17-3-oxo-C36:2-[acp] + NADPH ⇌ a cis,cis-delta5,17-3-hydroxyC36:2[acp] + NADP(+)  (intracellular)
   Genes: MetaCyc_GJDB_357_MONOMER or MetaCyc_GJDB_1838_MONOMER

263. NADPH:quinone oxidoreductase (MNXR60400_i), EC 1.6.5.10, 1.6.5.2
   H(+) + a quinone + NADPH ⇌ a quinol + NADP(+)  (intracellular)
   Genes: MetaCyc_GJDB_348_MONOMER or MetaCyc_GJDB_698_MONOMER

264. MNXR37177_i, EC 1.1.5.4
   a quinone + (S)-malate ⇌ a quinol + oxaloacetate  (intracellular)
   Genes: MetaCyc_GJDB_3956_MONOMER

265. MNXR61478_i, EC 2.3.3.5
   H2O + oxaloacetate + propanoyl-CoA ⇌ H(+) + CoA + (2S,3S)-2-methylcitrate(3-)  (intracellular)
   Genes: MetaCyc_GJDB_4304_MONOMER

266. MNXR52452_i, EC 1.1.5.4
   a menaquinol + oxaloacetate ⇌ a menaquinone + (S)-malate  (intracellular)

267. MNXR61451_i, EC 1.12.5.1
   H2 + a menaquinone ⇌ a menaquinol  (intracellular)
   Genes: MetaCyc_GJDB_2008_MONOMER

268. MNXR52112_i, EC 1.3.5.4
   succinate(2-) + a menaquinone ⇌ a menaquinol + fumarate(2-)  (intracellular)
   Genes: MetaCyc_GJDB_683_MONOMER

269. MNXR52433_i, EC 1.7.2.3
   H2O + trimethylamine + a menaquinone ⇌ H(+) + a menaquinol + trimethylamine N-oxide  (intracellular)
   Genes: MetaCyc_GJDB_3465_MONOMER

270. MNXR63934_i, EC 1.3.5.3
   protoporphyrinogen(2-) + 3 a menaquinone ⇌ 3 a menaquinol + Protoporphyrin  (intracellular)
   Genes: MetaCyc_GJDB_26_MONOMER

271. MNXR52426_i, EC 1.7.5.1
   2 H(+) + nitrite + H2O + a menaquinone ⇌ 2 H(+) + nitrate + a menaquinol  (intracellular)
   Genes: MetaCyc_GJDB_2027_MONOMER

272. MNXR52032_i, EC 1.8.5.3
   H2O + dimethyl sulfide + a menaquinone ⇌ a menaquinol + dimethyl sulfoxide  (intracellular)
   Genes: MetaCyc_GJDB_2289_MONOMER or MetaCyc_GJDB_2290_MONOMER

273. MNXR63898_i, EC 1.12.99.6
   2 H(+) + H2 + a menaquinone ⇌ 2 H(+) + a menaquinol  (intracellular)
   Genes: MetaCyc_GJDB_2007_MONOMER

274. MNXR23982_i
   H2O + dimethyl sulfide + NAD(+) ⇌ H(+) + NADH(2-) + dimethyl sulfoxide  (intracellular)
   Genes: MetaCyc_GJDB_2289_MONOMER

275. MNXR22348_i
   NADH(2-) + H2O ⇌ (6S)-6beta-hydroxy-1,4,5,6-tetrahydronicotinamide adenine dinucleotide  (intracellular)

276. MNXR22349_i
   NADH(2-) + H2O ⇌ (6R)-6beta-hydroxy-1,4,5,6-tetrahydronicotinamide adenine dinucleotide  (intracellular)

277. MNXR23444_i, EC 1.14.99.40
   H(+) + NADH(2-) + FMNH2 + dioxygen ⇌ 5,6-dimethylbenzimidazole + D-erythrose 4-phosphate(2-) + unknown + NAD(+)  (intracellular)

278. MNXR24134_i
   selenophosphate + tRNA containing 5-methylaminomethyl-2-thiouridylate ⇌ tRNA containing 5-methylaminomethyl-2-selenouridine + unknown  (intracellular)
   Genes: MetaCyc_GJDB_185_MONOMER

279. MNXR22918_i, EC 1.8.1.4
   H(+) + NADH(2-) + an [apo BCAA dehydrogenase E2 protein] N6-lipoyl-L-lysine ⇌ an [apo BCAA dehydrogenase E2 protein] N6-dihydrolipoyl-L-lysine + NAD(+)  (intracellular)

280. MNXR61993_i, EC 2.3.1.168
   a [apo BCAA dehydrogenase E2 protein] N6-S-[3-methylbutanoyl]dihydrolipoyl-L-lysine + CoA ⇌ an [apo BCAA dehydrogenase E2 protein] N6-dihydrolipoyl-L-lysine + isovaleryl-CoA  (intracellular)
   Genes: MetaCyc_GJDB_2260_MONOMER

281. MNXR19382_i, EC 2.3.1.168
   isobutyryl-CoA + an [apo BCAA dehydrogenase E2 protein] N6-dihydrolipoyl-L-lysine ⇌ an [apo BCAA dehydrogenase E2 protein] N6-S-[2-methylpropanoyl]dihydrolipoyl-L-lysine + CoA  (intracellular)
   Genes: MetaCyc_GJDB_2260_MONOMER

282. MNXR61463_i, EC 1.2.4.4
   H(+) + 3-methyl-2-oxobutanoate + an [apo BCAA dehydrogenase E2 protein] N6-lipoyl-L-lysine ⇌ an [apo BCAA dehydrogenase E2 protein] N6-S-[2-methylpropanoyl]dihydrolipoyl-L-lysine + CO(2)  (intracellular)
   Genes: MetaCyc_GJDB_2258_MONOMER

283. MNXR61836_i, EC 2.3.1.37
   H(+) + glycine + succinyl-CoA ⇌ CoA + CO(2) + 5-aminolevulinate  (intracellular)
   Genes: MetaCyc_GJDB_4643_MONOMER

284. MNXR63219_i
   H(+) + a 2(R)-hydroperoxy fatty acid ⇌ CO(2) + H2O + fatty aldehyde  (intracellular)

285. MNXR63796_i, EC 2.3.1.41
   H(+) + a dodecanoyl-[acp] + malonyl-CoA ⇌ CoA + CO(2) + a 3-oxo-myristoyl-[acp]  (intracellular)
   Genes: MetaCyc_GJDB_356_MONOMER or MetaCyc_GJDB_359_MONOMER or MetaCyc_GJDB_1840_MONOMER or MetaCyc_GJDB_2929_MONOMER or MetaCyc_GJDB_1836_MONOMER or MetaCyc_GJDB_2847_MONOMER

286. MNXR23878_i, EC 1.1.1.100
   H(+) + NADPH + a 3-oxo-myristoyl-[acp] ⇌ NADP(+) + an (3R)-3-hydroxymyristoyl-[acp]  (intracellular)
   Genes: MetaCyc_GJDB_357_MONOMER or MetaCyc_GJDB_1838_MONOMER

287. MNXR38093_i, EC 2.3.1.191
   H(+) + UDP-2,3-bis(3-hydroxytetradecanoyl)-D-glucosamine(2-) + holo-[acyl-carrier protein] ⇌ UDP-3-O-[(3R)-3-hydroxytetradecanoyl]-D-glucosamine(1-) + an (3R)-3-hydroxymyristoyl-[acp]  (intracellular)
   Genes: MetaCyc_GJDB_1563_MONOMER

288. MNXR23879_i, EC 4.2.1.59
   H2O + a trans tetradec-2-enoyl-[acp] ⇌ an (3R)-3-hydroxymyristoyl-[acp]  (intracellular)

289. MNXR38095_i, EC 2.3.1.129
   UDP-N-acetyl-alpha-D-glucosamine(2-) + an (3R)-3-hydroxymyristoyl-[acp] ⇌ UDP-3-O-[(3R)-3-hydroxytetradecanoyl]-N-acetyl-alpha-D-glucosamine + holo-[acyl-carrier protein]  (intracellular)
   Genes: MetaCyc_GJDB_1565_MONOMER

290. MNXR37883_i, EC 2.3.1.41
   CO(2) + a 3-oxo-dodecanoyl-[acp] + holo-[acyl-carrier protein] ⇌ a decanoyl-[acp] + a malonyl-[acp]  (intracellular)
   Genes: MetaCyc_GJDB_1836_MONOMER or MetaCyc_GJDB_2847_MONOMER

291. MNXR63795_i, EC 2.3.1.41
   H(+) + a decanoyl-[acp] + malonyl-CoA ⇌ CoA + CO(2) + a 3-oxo-dodecanoyl-[acp]  (intracellular)
   Genes: MetaCyc_GJDB_356_MONOMER or MetaCyc_GJDB_359_MONOMER or MetaCyc_GJDB_1840_MONOMER or MetaCyc_GJDB_2929_MONOMER or MetaCyc_GJDB_1836_MONOMER or MetaCyc_GJDB_2847_MONOMER

292. MNXR62620_i
   2 CO(2) + methanethiol + ethene ⇌ 4-methylthio-2-oxobutanoate + hydroxyl  (intracellular)

293. MNXR62621_i
   H(+) + Fe(2+) + hydrogen peroxide ⇌ Fe(3+) + H2O + hydroxyl  (intracellular)

294. MNXR62372_i
   H(+) + 8-oxo-dGTP ⇌ dGTP(3-) + hydroxyl  (intracellular)

295. MNXR62371_i
   H(+) + 8-oxo-GTP ⇌ GTP + hydroxyl  (intracellular)

296. MNXR22215_i
   2 Fe(2+) + 2 dioxygen ⇌ 2 Fe(3+) + 2 superoxide  (intracellular)

297. superoxide:superoxide oxidoreductase (MNXR4893_i), EC 1.15.1.1
   2 H(+) + 2 superoxide ⇌ hydrogen peroxide + dioxygen  (intracellular)
   Genes: MetaCyc_GJDB_1906_MONOMER

298. MNXR63351_i
   2 H(+) + H2O + dioxygen + 4-Imidazolone-5-propanoate ⇌ NH4(+) + formate + 4-oxoglutaramate  (intracellular)

299. MNXR22864_i
   H2O + formyl-isoglutamine ⇌ formate + L-isoglutamine  (intracellular)

300. MNXR22734_i, EC 6.3.4.3
   ADP + an N10-formyl-tetrahydrofolate + phosphate ⇌ a tetrahydrofolate-glutamate + ATP + formate  (intracellular)
   Genes: MetaCyc_GJDB_4082_MONOMER

301. GTP 7,8-8,9-dihydrolase (MNXR2834_i), EC 3.5.4.16
   H2O + GTP ⇌ H(+) + formate + 7,8-dihydroneopterin 3'-triphosphate(4-)  (intracellular)
   Genes: MetaCyc_GJDB_408_MONOMER

302. MNXR22038_i
   H(+) + a reduced hydrogenase 3 + CO(2) ⇌ an oxidized hydrogenase 3 + formate  (intracellular)
   Genes: MetaCyc_GJDB_112_MONOMER or MetaCyc_GJDB_113_MONOMER or MetaCyc_GJDB_114_MONOMER or MetaCyc_GJDB_3755_MONOMER or MetaCyc_GJDB_4384_MONOMER or MetaCyc_GJDB_4392_MONOMER or MetaCyc_GJDB_4396_MONOMER

303. MNXR62576_i
   2 H(+) + a reduced hydrogenase 3 ⇌ an oxidized hydrogenase 3 + H2  (intracellular)

304. hydrogen:(acceptor) oxidoreductase (MNXR57817_i), EC 1.12.1.2, 1.12.2.1, 1.12.99.6
   AH2 ⇌ an oxidized electron acceptor + H2  (intracellular)
   Genes: MetaCyc_GJDB_2006_MONOMER

305. MNXR62671_i, EC 1.3.99.-
   AH2 + 3-oxocholest-4,24-dien-26-oyl-CoA ⇌ 3-oxocholest-4-en-26-oyl-CoA + an oxidized electron acceptor  (intracellular)

306. MNXR62670_i, EC 6.2.1.3
   2 H(+) + 3-oxocholest-4-en-26-oate + CoA + ATP ⇌ diphosphate(3-) + AMP + 3-oxocholest-4-en-26-oyl-CoA  (intracellular)

307. GTP:GTP guanylyltransferase (MNXR8828_i), EC 2.7.7.65
   2 diphosphate(3-) + c-di-GMP(2-) ⇌ 2 GTP  (intracellular)
   Genes: MetaCyc_GJDB_18_MONOMER or MetaCyc_GJDB_304_MONOMER or MetaCyc_GJDB_321_MONOMER or MetaCyc_GJDB_337_MONOMER or MetaCyc_GJDB_421_MONOMER or MetaCyc_GJDB_531_MONOMER or MetaCyc_GJDB_719_MONOMER or MetaCyc_GJDB_1407_MONOMER or MetaCyc_GJDB_1469_MONOMER or MetaCyc_GJDB_1570_MONOMER or MetaCyc_GJDB_1746_MONOMER or MetaCyc_GJDB_1855_MONOMER or MetaCyc_GJDB_1965_MONOMER or MetaCyc_GJDB_2142_MONOMER or MetaCyc_GJDB_2164_MONOMER or MetaCyc_GJDB_2431_MONOMER or MetaCyc_GJDB_2720_MONOMER or MetaCyc_GJDB_3265_MONOMER or MetaCyc_GJDB_3435_MONOMER or MetaCyc_GJDB_3447_MONOMER or MetaCyc_GJDB_3534_MONOMER or MetaCyc_GJDB_3810_MONOMER or MetaCyc_GJDB_3905_MONOMER or MetaCyc_GJDB_3932_MONOMER or MetaCyc_GJDB_4088_MONOMER or MetaCyc_GJDB_4262_MONOMER or MetaCyc_GJDB_4326_MONOMER or MetaCyc_GJDB_4543_MONOMER

308. MNXR20176_i, EC 6.3.4.15
   a biotinylated [BCCP monomer] + diphosphate(3-) + AMP ⇌ a [biotin-carboxyl-carrier protein monomer] + ATP + biotin  (intracellular)
   Genes: MetaCyc_GJDB_198_MONOMER

309. MNXR63945_i, EC 3.1.7.2
   H(+) + diphosphate(3-) + GTP ⇌ H(+) + guanosine 3'-diphosphate 5'-triphosphate + H2O  (intracellular)
   Genes: MetaCyc_GJDB_382_MONOMER

310. MNXR62640_i, EC 2.5.1.3
   2 H(+) + 2-Methyl-4-amino-5-hydroxymethylpyrimidine diphosphate + 2-(2-carboxy-4-methylthiazol-5-yl)ethyl phosphate ⇌ diphosphate(3-) + CO(2) + thiamine(1+) monophosphate(2-)  (intracellular)
   Genes: MetaCyc_GJDB_2500_MONOMER

311. 4-(phosphonooxy)threonine:NAD oxidoreductase (MNXR16307_i), EC 1.1.1.262
   NADH(2-) + 3-ammonio-2-oxopropyl phosphate(1-) + CO(2) ⇌ 4-(phosphonooxy)-L-threonine + NAD(+)  (intracellular)
   Genes: MetaCyc_GJDB_1135_MONOMER

312. acetyl-CoA:acetoin O-acetyltransferase (MNXR9077_i), EC 2.3.1.190
   H(+) + NADH(2-) + acetyl-CoA(4-) + acetaldehyde ⇌ CoA + acetoin + NAD(+)  (intracellular)

313. Dihydrolipoamide:NAD+ oxidoreductase (MNXR55548_i), EC 1.8.1.4
   H(+) + NADH(2-) + lipoamide ⇌ (R)-dihydrolipoamide + NAD(+)  (intracellular)
   Genes: MetaCyc_GJDB_4210_MONOMER

314. MNXR61936_i, EC 1.3.1.76
   2 H(+) + NADH(2-) + sirohydrochlorin ⇌ H(+) + precorrin-2(7-) + NAD(+)  (intracellular)
   Genes: MetaCyc_GJDB_2966_MONOMER

315. MNXR4115_i, EC 2.1.1.130
   H(+) + precorrin-3A(7-) + S-adenosyl-L-homocysteine ⇌ S-adenosyl-L-methionine + precorrin-2(7-)  (intracellular)

316. MNXR63613_i, EC 4.99.1.3
   4 H(+) + cobalt-precorrin-2 ⇌ precorrin-2(7-) + Co(2+)  (intracellular)

317. MNXR6043_i, EC 2.1.1.107
   S-adenosyl-L-homocysteine + precorrin-2(7-) ⇌ S-adenosyl-L-methionine + precorrin-1(8-)  (intracellular)
   Genes: MetaCyc_GJDB_4254_MONOMER

318. S-adenosyl-L-methionine:uroporphyrinogen-III C-methyltransferase (MNXR5475_i), EC 2.1.1.107
   H(+) + S-adenosyl-L-homocysteine + precorrin-1(8-) ⇌ S-adenosyl-L-methionine + uroporphyrinogen III(8-)  (intracellular)
   Genes: MetaCyc_GJDB_2966_MONOMER or MetaCyc_GJDB_4254_MONOMER

319. MNXR1632_i, EC 2.1.1.64
   H(+) + S-adenosyl-L-homocysteine + ubiquinol-8 ⇌ S-adenosyl-L-methionine + 3-demethylubiquinol-8  (intracellular)
   Genes: MetaCyc_GJDB_2466_MONOMER

320. MNXR62055_i, EC 1.14.-.-
   H2O + 3-demethylubiquinol-8 + an oxidized electron acceptor ⇌ 5-methoxy-2-methyl-3-octaprenylhydroquinone + AH2 + dioxygen  (intracellular)
   Genes: MetaCyc_GJDB_3567_MONOMER

321. MNXR36762_i, EC 2.1.1.201
   H(+) + 5-methoxy-2-methyl-3-octaprenylhydroquinone + S-adenosyl-L-homocysteine ⇌ S-adenosyl-L-methionine + 6-methoxy-2-octaprenylhydroquinone  (intracellular)
   Genes: MetaCyc_GJDB_464_MONOMER

322. MNXR36761_i, EC 1.14.13.-
   H2O + NADP(+) + 6-methoxy-2-octaprenylhydroquinone ⇌ H(+) + 2-methoxy-6-(all-trans-octaprenyl)phenol + dioxygen + NADPH  (intracellular)
   Genes: MetaCyc_GJDB_3949_MONOMER

323. MNXR61914_i, EC 1.9.3.1
   2 H2O + 4 ferricytochrome c ⇌ 4 a reduced c-type cytochrome + dioxygen  (intracellular)
   Genes: MetaCyc_GJDB_2279_MONOMER or MetaCyc_GJDB_2281_MONOMER or MetaCyc_GJDB_4477_MONOMER or MetaCyc_GJDB_4478_MONOMER or MetaCyc_GJDB_4480_MONOMER or MetaCyc_GJDB_2282_MONOMER

324. MNXR61920_i, EC 1.1.2.4
   2 H(+) + 2 a reduced c-type cytochrome + pyruvate ⇌ 2 ferricytochrome c + (R)-lactate  (intracellular)
   Genes: MetaCyc_GJDB_1446_MONOMER

325. MNXR61472_i, EC 1.7.2.3
   H2O + 2 ferricytochrome c + trimethylamine ⇌ 2 H(+) + 2 a reduced c-type cytochrome + trimethylamine N-oxide  (intracellular)
   Genes: MetaCyc_GJDB_3465_MONOMER

326. MNXR61449_i, EC 1.10.2.2
   2 a reduced c-type cytochrome + L-glutamine residue ⇌ an ubiquinol + 2 ferricytochrome c  (intracellular)
   Genes: MetaCyc_GJDB_4036_MONOMER

327. MNXR63948_i, EC 1.3.5.2, 1.3.99.11
   (S)-dihydroorotate + L-glutamine residue ⇌ an ubiquinol + orotate  (intracellular)
   Genes: MetaCyc_GJDB_2616_MONOMER

328. MNXR64189_i, EC 1.3.5.1
   succinate(2-) + L-glutamine residue ⇌ an ubiquinol + fumarate(2-)  (intracellular)
   Genes: MetaCyc_GJDB_2694_MONOMER or MetaCyc_GJDB_2696_MONOMER or MetaCyc_GJDB_4235_MONOMER or MetaCyc_GJDB_4236_MONOMER

329. MNXR62045_i, EC 1.6.5.3
   5 H(+) + NADH(2-) + L-glutamine residue ⇌ 4 H(+) + an ubiquinol + NAD(+)  (intracellular)
   Genes: MetaCyc_GJDB_3695_MONOMER or MetaCyc_GJDB_3696_MONOMER or MetaCyc_GJDB_3697_MONOMER or MetaCyc_GJDB_3698_MONOMER or MetaCyc_GJDB_3699_MONOMER or MetaCyc_GJDB_3700_MONOMER or MetaCyc_GJDB_3823_MONOMER or MetaCyc_GJDB_3824_MONOMER or MetaCyc_GJDB_3825_MONOMER or MetaCyc_GJDB_3826_MONOMER or MetaCyc_GJDB_3827_MONOMER or MetaCyc_GJDB_3828_MONOMER

330. MNXR63940_i, EC 1.7.99.4
   nitrite + H2O + L-glutamine residue ⇌ an ubiquinol + nitrate  (intracellular)
   Genes: MetaCyc_GJDB_2027_MONOMER

331. MNXR63907_i, EC 1.10.3.10
   8 H(+) + 2 H2O + 2 L-glutamine residue ⇌ 8 H(+) + 2 an ubiquinol + dioxygen  (intracellular)
   Genes: MetaCyc_GJDB_4515_MONOMER or MetaCyc_GJDB_4516_MONOMER or MetaCyc_GJDB_4517_MONOMER or MetaCyc_GJDB_4518_MONOMER

332. MNXR63900_i, EC 1.1.5.3
   L-glutamine residue + sn-glycerol 3-phosphate(2-) ⇌ an ubiquinol + glycerone phosphate  (intracellular)

333. MNXR63906_i, EC 1.10.3.-
   4 H(+) + 2 H2O + 2 L-glutamine residue ⇌ 4 H(+) + 2 an ubiquinol + dioxygen  (intracellular)
   Genes: MetaCyc_GJDB_3236_MONOMER or MetaCyc_GJDB_3237_MONOMER or MetaCyc_GJDB_3710_MONOMER or MetaCyc_GJDB_3711_MONOMER or MetaCyc_GJDB_4515_MONOMER

334. MNXR22261_i, EC 1.4.3.19
   H(+) + 2-iminoacetate + hydrogen peroxide ⇌ glycine + dioxygen  (intracellular)

335. MNXR20389_i, EC 1.4.4.2
   glycine + a [glycine-cleavage complex H protein] N6-lipoyl-L-lysine ⇌ a [glycine-cleavage complex H protein] N6-aminomethyldihydrolipoyl-L-lysine + CO(2)  (intracellular)

336. MNXR63792_i, EC 2.3.1.41
   H(+) + a butyryl-[acp] + malonyl-CoA ⇌ CoA + CO(2) + a 3-oxo-hexanoyl-[acp]  (intracellular)
   Genes: MetaCyc_GJDB_356_MONOMER or MetaCyc_GJDB_359_MONOMER or MetaCyc_GJDB_1840_MONOMER or MetaCyc_GJDB_2929_MONOMER or MetaCyc_GJDB_1836_MONOMER or MetaCyc_GJDB_2847_MONOMER

337. MNXR37880_i, EC 2.3.1.41
   CO(2) + a 3-oxo-hexanoyl-[acp] + holo-[acyl-carrier protein] ⇌ a butyryl-[acp] + a malonyl-[acp]  (intracellular)
   Genes: MetaCyc_GJDB_1836_MONOMER or MetaCyc_GJDB_2847_MONOMER

338. MNXR23948_i, EC 1.3.1.9
   H(+) + NADH(2-) + a crotonyl-[acp] ⇌ a butyryl-[acp] + NAD(+)  (intracellular)

339. MNXR21032_i, EC 1.1.1.1
   H(+) + NADH(2-) + (5-hydroxyindol-3-yl)acetaldehyde ⇌ NAD(+) + 5-hydroxytryptophol  (intracellular)
   Genes: MetaCyc_GJDB_1762_MONOMER

340. MNXR21502_i, EC 1.1.1.-
   H(+) + NADH(2-) + 3-dehydrocholate ⇌ cholate + NAD(+)  (intracellular)

341. 3alpha,7alpha,12alpha-trihydroxy-5beta-cholanate:NADP+ 12-oxidoreductase (MNXR7088_i), EC 1.1.1.176
   H(+) + 3alpha,7alpha-dihydroxy-12-oxo-5beta-cholanate + NADPH ⇌ cholate + NADP(+)  (intracellular)

342. 3alpha,7alpha,12alpha-Trihydroxy-5beta-cholanate:NAD+ 7-oxidoreductase (MNXR6858_i), EC 1.1.1.159
   H(+) + NADH(2-) + 3alpha,12alpha-dihydroxy-7-oxo-5beta-cholanate ⇌ cholate + NAD(+)  (intracellular)
   Genes: MetaCyc_GJDB_1838_MONOMER

343. fluoroacetaldehyde:NAD+ oxidoreductase (MNXR8037_i), EC 1.2.1.69
   H2O + fluoroacetaldehyde + NAD(+) ⇌ 2 H(+) + NADH(2-) + fluoroacetate  (intracellular)

344. MNXR22914_i, EC 1.1.1.1
   H(+) + NADH(2-) + 3-methylthiopropanal ⇌ 3-methylthiopropanol + NAD(+)  (intracellular)
   Genes: MetaCyc_GJDB_1762_MONOMER

345. MNXR20330_i, EC 1.3.1.9
   H(+) + NADH(2-) + a trans-2-enoyl-[acyl-carrier protein] ⇌ a 2,3,4-saturated fatty acyl-[acp] + NAD(+)  (intracellular)

346. MNXR20331_i, EC 1.3.1.10
   H(+) + a trans-2-enoyl-[acyl-carrier protein] + NADPH ⇌ NADP(+) + a 2,3,4-saturated fatty acyl-[acp]  (intracellular)

347. MNXR36837_i, EC 2.3.1.41
   CO(2) + a 3-oxoacyl-[acp] + holo-[acyl-carrier protein] ⇌ a 2,3,4-saturated fatty acyl-[acp] + a malonyl-[acp]  (intracellular)
   Genes: MetaCyc_GJDB_1653_MONOMER or MetaCyc_GJDB_1836_MONOMER or MetaCyc_GJDB_2847_MONOMER

348. MNXR64018_i, EC 2.3.1.41
   a cis-delta19-C38:1-[acp] + a malonyl-[acp] ⇌ a cis-delta21-3-oxo-C40:1-[acp] + CO(2) + holo-[acyl-carrier protein]  (intracellular)
   Genes: MetaCyc_GJDB_1836_MONOMER or MetaCyc_GJDB_2847_MONOMER

349. MNXR64043_i, EC 1.1.1.100
   H(+) + a cis-delta21-3-oxo-C40:1-[acp] + NADPH ⇌ a cis-delta21-3-hydroxyC40:1-[acp] + NADP(+)  (intracellular)
   Genes: MetaCyc_GJDB_357_MONOMER or MetaCyc_GJDB_1838_MONOMER

350. RXN-14023
   glycolaldehyde + H(+) + NADPH ⇌ ethylene glycol + NADP(+)  (intracellular)
   Genes: MetaCyc_GJDB_274_MONOMER or MetaCyc_GJDB_1072_MONOMER or MetaCyc_GJDB_1095_MONOMER or MetaCyc_GJDB_1249_MONOMER

351. MNXR62733_i, EC 1.1.1.100
   H(+) + NADPH + 3-oxo-eicosatrienoyl-CoA ⇌ NADP(+) + 3-hydroxy-eicosatrienoyl-CoA  (intracellular)
   Genes: MetaCyc_GJDB_357_MONOMER or MetaCyc_GJDB_1838_MONOMER

352. MNXR64025_i, EC 1.1.1.100
   H(+) + a cis,cis-delta17,35-3-oxo-C54:2-[acp] + NADPH ⇌ a cis,cis-delta17,35-3-hydroxyC54:2-[acp] + NADP(+)  (intracellular)
   Genes: MetaCyc_GJDB_357_MONOMER or MetaCyc_GJDB_1838_MONOMER

353. MNXR62516_i, EC 1.2.1.-
   H(+) + H(+) + apo-4'-lycopenoate + NADPH ⇌ apo-4'-lycopenal + H2O + NADP(+)  (intracellular)
   Genes: MetaCyc_GJDB_274_MONOMER or MetaCyc_GJDB_1072_MONOMER or MetaCyc_GJDB_1095_MONOMER or MetaCyc_GJDB_1249_MONOMER

354. MNXR21848_i
   all-trans-3,4-didehydrolycopene ⇌ apo-4'-lycopenal  (intracellular)
   Genes: MetaCyc_GJDB_1388_MONOMER

355. MNXR23861_i, EC 1.1.1.100
   H(+) + NADPH + an acetoacetyl-[acp] ⇌ NADP(+) + a (R)-3-hydroxybutanoyl-[acp]  (intracellular)
   Genes: MetaCyc_GJDB_357_MONOMER or MetaCyc_GJDB_1838_MONOMER

356. MNXR20006_i, EC 4.2.1.59
   H2O + a crotonyl-[acp] ⇌ a (R)-3-hydroxybutanoyl-[acp]  (intracellular)

357. MNXR64037_i, EC 1.1.1.100
   H(+) + a cis,cis-delta9,21-3-oxo-C40:2-[acp] + NADPH ⇌ a cis,cis-delta9,21-3-hydroxyC40:2-[acp] + NADP(+)  (intracellular)
   Genes: MetaCyc_GJDB_357_MONOMER or MetaCyc_GJDB_1838_MONOMER

358. MNXR62989_i, EC 1.1.1.100
   H(+) + NADPH + 3-oxo-docosapentaenoyl-CoA ⇌ NADP(+) + 3-hydroxy-docosapentaenoyl-CoA  (intracellular)
   Genes: MetaCyc_GJDB_357_MONOMER or MetaCyc_GJDB_1838_MONOMER

359. MNXR63284_i, EC 1.1.1.36
   H(+) + NADPH + acetoacetyl-CoA ⇌ (R)-3-hydroxybutanoyl-CoA(4-) + NADP(+)  (intracellular)
   Genes: MetaCyc_GJDB_1838_MONOMER

360. MNXR23868_i, EC 1.1.1.100
   H(+) + NADPH + a 3-oxo-octanoyl-[acp] ⇌ a (R)-3-hydroxyoctanoyl-[acp] + NADP(+)  (intracellular)
   Genes: MetaCyc_GJDB_357_MONOMER or MetaCyc_GJDB_1838_MONOMER

361. MNXR20007_i, EC 4.2.1.59
   H2O + a trans oct-2-enoyl-[acp] ⇌ a (R)-3-hydroxyoctanoyl-[acp]  (intracellular)

362. MNXR24442_i, EC 1.1.1.100
   NADPH + a 3-oxo-behenoyl-[acp] ⇌ NADP(+) + a (R)-3-hydroxybehenoyl-[acp]  (intracellular)
   Genes: MetaCyc_GJDB_357_MONOMER or MetaCyc_GJDB_1838_MONOMER

363. MNXR24505_i, EC 4.2.1.-
   H2O + a trans-docos-2-enoyl-[acp] ⇌ a (R)-3-hydroxybehenoyl-[acp]  (intracellular)

364. RXN-14050
   1-pyrroline-3-hydroxy-5-carboxylate + NADP(+) + 2 H2O ⇌ NADPH + H(+) + 4-hydroxy-L-glutamate: C5H8NO5  (intracellular)
   Genes: MetaCyc_GJDB_966_MONOMER

365. MNXR64011_i, EC 1.1.1.100
   H(+) + a cis,cis-delta13,31-3-oxo-C50:2-[acp] + NADPH ⇌ a cis,cis-delta13,31-3-hydroxy C50:2-[acp] + NADP(+)  (intracellular)
   Genes: MetaCyc_GJDB_357_MONOMER or MetaCyc_GJDB_1838_MONOMER

366. MNXR9994_i, EC 1.1.1.201
   H(+) + 3alpha,12alpha-dihydroxy-7-oxo-5beta-cholanate + NADPH ⇌ 7-epicholate + NADP(+)  (intracellular)

367. 12beta-hydroxysteroid:NADP+ 12-oxidoreductase (MNXR6898_i), EC 1.1.1.238
   H(+) + 3alpha,7alpha-dihydroxy-12-oxo-5beta-cholanate + NADPH ⇌ 3alpha,7alpha,12beta-trihydroxy-5beta-cholanate + NADP(+)  (intracellular)

368. 3-succinoylsemialdehyde-pyridine dehydrogenase (MNXR61357_i), EC 1.2.1.83
   2 H(+) + NADPH + 4-oxo-4-(pyridin-3-yl)butanoate ⇌ 4-oxo-4-(pyridin-3-yl)butanal + H2O + NADP(+)  (intracellular)